AGORA 1.03 Oribacterium sinus F0268: Ubiquinone and other terpenoid-quinone biosynthesis
Organism: Oribacterium sinus F0268
5 reactions.

- 2-Octaprenyl-6-methoxyphenol + 2 ATP + 3 H2O + NAD+ -> 2-Octaprenyl-6-methoxy-1,4-benzoquinol + 2 ADP + 3 H+ + NADH + 2 phosphate in the cytosol. 2-octaprenyl-6-methoxyphenol hydroxylase (anaerobic), no gene assigned.
- 2-Octaprenyl-6-methoxy-1,4-benzoquinol + S-Adenosyl-L-methionine -> 2-Octaprenyl-3-methyl-6-methoxy- 1,4-benzoquinol + S-Adenosyl-L-homocysteine + H+ in the cytosol. 2-Octaprenyl-6-methoxy-benzoquinol methylase (EC 2.1.1.201), no gene assigned.
- 2-Octaprenyl-3-methyl-6-methoxy- 1,4-benzoquinol + 2 ATP + 3 H2O + NAD+ -> 2-Octaprenyl-3-methyl-5-hydroxy-6-methoxy-1,4-benzoquinol + 2 ADP + 3 H+ + NADH + 2 phosphate in the cytosol. 2-Octaprenyl-3-methyl-6-methoxy-1,4-benzoquinol hydroxylase (anaerobic), no gene assigned.
- 2-Octaprenyl-3-methyl-5-hydroxy-6-methoxy-1,4-benzoquinol + S-Adenosyl-L-methionine -> S-Adenosyl-L-homocysteine + H+ + Ubiquinol-8 in the cytosol. 3-Dimethylubiquinonol 3-methyltransferase (EC 2.1.1.64), no gene assigned.
- 2-Octaprenylphenol + 2 ATP + 3 H2O + NAD+ -> 2-Octaprenyl-6-hydroxyphenol + 2 ADP + 3 H+ + NADH + 2 phosphate in the cytosol. 2-Octaprenylphenol hydroxylase (anaerobic), no gene assigned.